B_fragilis_HM_709 (behzadk/ParaGEM): NAD Metabolism
Organism: an organism or community that the file does not name
6 reactions and 7 genes.
The model file names no subsystems; reactions are grouped by the subsystem or pathway that their identifiers have in BiGG, VMH, KEGG or MetaCyc, so a group may be only a fragment of its pathway.

1. Nicotinate-mononucleotide adenylyltransferase, EC 6.3.5.1
   ATP + Deamino-NAD+ + L-Glutamine + H2O -> AMP + L-Glutamate + H+ + NAD+ + Diphosphate  (cytosol)
   Genes: EIK36842_1

2. Nicotinamide ribonucleotide phosphohydrolase, EC 3.1.3.5
   H2O + NMN -> Phosphate + N Ribosylnicotinamide C11H15N2O5  (cytosol)
   Genes: EIK36650_1 or EIK38811_1 or EIK38812_1 or EIK40864_1

3. Purine nucleoside phosphorylase, EC 2.4.2.1
   Phosphate + N Ribosylnicotinamide C11H15N2O5 <-> H+ + Nicotinamide + Alpha-D-Ribose 1-phosphate  (cytosol)
   Genes: EIK37359_1 or EIK38214_1

4. Nucleotide phosphatase, EC 2.4.2.1
   H+ + Nicotinate + Alpha-D-Ribose 1-phosphate -> Phosphate + Nicotinate D-ribonucleoside  (cytosol)
   Genes: EIK37359_1

5. Nicotinate D-ribonucleotide synthase (ATP), EC 2.7.1.173
   ATP + Nicotinate D-ribonucleoside -> ADP + H+ + Nicotinate D-ribonucleotide  (cytosol)
   Genes: EIK38811_1 or EIK38812_1 or EIK40864_1

6. 5'-nucleotidase, EC 3.1.3.5
   H2O + Nicotinate D-ribonucleotide -> Phosphate + Nicotinate D-ribonucleoside  (cytosol)
   Genes: EIK36650_1

Genes: EIK36842_1, EIK38811_1, EIK38812_1, EIK40864_1, EIK36650_1, EIK37359_1, EIK38214_1